SRR9205695.asm1 (Gibbons-Lab/2021_microbiome_course_data): NAD Metabolism
Organism: an organism or community that the file does not name
6 reactions and 6 genes.
The model file names no subsystems; reactions are grouped by the subsystem or pathway that their identifiers have in BiGG, VMH, KEGG or MetaCyc, so a group may be only a fragment of its pathway.

1. Deamino-NAD+ nucleotidohydrolase, EC 3.6.1.22, 3.6.1.9
   Deamino-NAD+ + H2O => AMP + 2 H+ + Nicotinate D-ribonucleotide  (cytosol)
   Genes: k141_33_3

2. 5'-nucleotidase, EC 3.1.3.-, 3.1.3.5
   H2O + Nicotinate D-ribonucleotide => Nicotinate D-ribonucleoside + Phosphate  (cytosol)
   Genes: k141_62_192

3. Nicotinate-mononucleotide adenylyltransferase, EC 6.3.5.1
   ATP + Deamino-NAD+ + L-Glutamine + H2O => AMP + L-Glutamate + H+ + Nicotinamide adenine dinucleotide + Diphosphate  (cytosol)
   Genes: k141_16_44 or k141_9_35

4. Nicotinamide ribonucleotide phosphohydrolase, EC 3.1.3.-, 3.1.3.5
   H2O + NMN => Phosphate + N Ribosylnicotinamide  (cytosol)
   Genes: k141_62_192

5. Purine nucleoside phosphorylase, EC 2.4.2.1
   Phosphate + N Ribosylnicotinamide <=> H+ + Nicotinamide + Alpha-D-Ribose 1-phosphate  (cytosol)
   Genes: k141_37_23 or k141_61_61

6. Nucleotide phosphatase, EC 2.4.2.1
   H+ + Nicotinate + Alpha-D-Ribose 1-phosphate => Nicotinate D-ribonucleoside + Phosphate  (cytosol)
   Genes: k141_61_61